One subsystem of 1338 (emmaatlls/git_repository_emma), a genome-scale metabolic model of an organism or community that the file does not name: 5 reactions and 7 genes.
The model file names no subsystems; reactions are grouped by the subsystem or pathway that their identifiers have in BiGG, VMH, KEGG or MetaCyc, so a group may be only a fragment of its pathway.

1. Cadmium  Cd2  transport out via proton antiport  cytosolexternal
   Cadmium [cytosol] + H+ [periplasm] => Cadmium [extracellular space] + H+ [cytosol]
   Genes: JHFHOD_00021 and JHFHOD_00112 and JHFHOD_02606

2. Cadmium  Cd2  transport out via proton antiport  periplasmexternal
   Cadmium [periplasm] + H+ [periplasm] => Cadmium [extracellular space] + H+ [cytosol]
   Genes: JHFHOD_00021 and JHFHOD_00112 and JHFHOD_02606

3. Copper  Cu2  transport out via proton antiport  periplasm
   Copper [cytosol] + H+ [periplasm] + Potassium [periplasm] => Copper [periplasm] + H+ [cytosol] + Potassium [cytosol]
   Genes: JHFHOD_00005

4. Zinc  Zn2  transport out via proton antiport  cytosolexternal
   H+ [periplasm] + Zinc [cytosol] => H+ [cytosol] + Zinc [extracellular space]
   Genes: (JHFHOD_00021 and JHFHOD_00112 and JHFHOD_02606) or (JHFHOD_00051 and JHFHOD_03738 and JHFHOD_05093)

5. Zinc  Zn2  transport out via proton antiport  periplasmexternal
   H+ [periplasm] + Zinc [periplasm] => H+ [cytosol] + Zinc [extracellular space]
   Genes: (JHFHOD_00021 and JHFHOD_00112 and JHFHOD_02606) or (JHFHOD_00051 and JHFHOD_03738 and JHFHOD_05093)

Subsystem: Heavy Metal Tolerance